filtered-Reactions.tbl (DriesClose/Validation-PaRMMoSaHN): starch degradation V
Organism: an organism or community that the file does not name
12 reactions and 5 genes.

1. D-Ribose 1,5-phosphomutase (rxn00778_c0), EC 5.4.2.7, 2.7.5.6
   Ribose 1-phosphate <=> ribose-5-phosphate  (cytosol)
   Genes: BPNJPA_00425 or BPNJPA_02975
   MetaNetX MNXR106810

2. alpha-D-Hexose 1-phosphate 1,6-phosphomutase (rxn02379_c0), EC 5.4.2.2, 2.7.5.1
   alpha-D-Hexose 1-phosphate <=> alpha-D-Hexose 6-phosphate  (cytosol)
   Genes: BPNJPA_02975
   KEGG R03319; MetaNetX MNXR108091

3. 1,4-alpha-D-Glucan:orthophosphate alpha-D-glucosyltransferase (rxn06096_c0), EC 2.4.1.1
   Phosphate + Starch => Glucose-1-phosphate + Amylose  (cytosol)
   Genes: BPNJPA_01010 or BPNJPA_01015 or BPNJPA_03640

4. alpha-D-Glucose 1-phosphate 1,6-phosphomutase (rxn00704_c0), EC 5.4.2.2, 2.7.5.1
   Glucose-1-phosphate <=> D-glucose-6-phosphate  (cytosol)
   Genes: BPNJPA_02975
   KEGG R08639; MetaNetX MNXR102548

5. glycogen phosphorylase (rxn10363_c0), EC 2.4.1.1
   Phosphate + branching glycogen <=> Glucose-1-phosphate + glycogen(n-1)branch  (cytosol)
   Genes: BPNJPA_01010 or BPNJPA_01015 or BPNJPA_03640

6. alpha-D-glucose 1,6-phosphomutase (rxn12204_c0), EC 5.4.2.2, 2.7.5.1
   Glucose-1-phosphate <=> beta-D-Glucose 6-phosphate  (cytosol)
   Genes: BPNJPA_02975

7. Amylomaltase (maltotriose) (rxn08126_c0), EC 2.4.1.25, 2.4.1.3
   Maltose + Amylotriose <=> D-Glucose + Maltotetraose  (cytosol)
   Genes: BPNJPA_01010 or BPNJPA_01015
   MetaNetX MNXR95800

8. Amylomaltase (maltotetraose) (rxn08127_c0), EC 2.4.1.25, 2.4.1.3
   Maltose + Maltotetraose <=> D-Glucose + Maltopentaose  (cytosol)
   Genes: BPNJPA_01010 or BPNJPA_01015
   MetaNetX MNXR95801

9. Amylomaltase (maltopentaose) (rxn08128_c0), EC 2.4.1.25, 2.4.1.3
   Maltose + Maltopentaose <=> D-Glucose + Maltohexaose  (cytosol)
   Genes: BPNJPA_01010 or BPNJPA_01015
   MetaNetX MNXR95802

10. Amylomaltase (maltohexaose) (rxn08129_c0), EC 2.4.1.25, 2.4.1.3
   Maltose + Maltohexaose <=> D-Glucose + Maltoheptaose  (cytosol)
   Genes: BPNJPA_01010 or BPNJPA_01015
   MetaNetX MNXR95803

11. D-Ribose 1,5-phosphomutase (rxn15115_c0), EC 5.4.2.7, 2.7.5.6
   Ribose 1-phosphate <=> alpha-D-Ribose 5-phosphate  (cytosol)
   Genes: BPNJPA_00425 or BPNJPA_02975

12. R06185 (rxn15594_c0), EC 2.4.1.1
   Phosphate + Dextrin => Glucose-1-phosphate + Amylose  (cytosol)
   Genes: BPNJPA_01010 or BPNJPA_01015 or BPNJPA_03640

Genes: BPNJPA_02975, BPNJPA_00425, BPNJPA_01010, BPNJPA_01015, BPNJPA_03640